Pathway: beta-Alanine metabolism - Pseudomonas putida ND6
KEGG pathway ppi00410
Organism: Pseudomonas putida ND6 (Prokaryotes > Bacteria > other Gammaproteobacteria > Pseudomonas)
Derived from the reference map by orthology, which does not show that the pathway is active here.
Class: Metabolism > Metabolism of other amino acids

Pyrimidine degradation, uracil => beta-alanine, thymine => 3-aminoisobutanoate (module M00046, complete in this genome):
1) Uracil <=> 5,6-Dihydrouracil. 5,6-Dihydrouracil + NAD+ <=> Uracil + NADH + H+ (R00977, EC 1.3.1.1). Catalysed by dihydropyrimidine dehydrogenase (NAD+) subunit PreT: YSA_08711; dihydropyrimidine dehydrogenase (NAD+) subunit PreA: YSA_08710.
2) 5,6-Dihydrouracil <=> 3-Ureidopropionate. 5,6-Dihydrouracil + H2O <=> 3-Ureidopropionate (R02269, EC 3.5.2.2). Catalysed by dihydropyrimidinase: YSA_08712.
3) 3-Ureidopropionate <=> beta-Alanine. 3-Ureidopropionate + H2O <=> beta-Alanine + CO2 + Ammonia (R00905, EC 3.5.1.6). Catalysed by beta-ureidopropionase / N-carbamoyl-L-amino-acid hydrolase: YSA_06279, YSA_08715.
4) New starting compound: Thymine => (R)-5,6-Dihydrothymine. (R)-5,6-Dihydrothymine + NAD+ <=> Thymine + NADH + H+ (R11026, EC 1.3.1.1). Catalysed by dihydropyrimidine dehydrogenase (NAD+) subunit PreT: YSA_08711; dihydropyrimidine dehydrogenase (NAD+) subunit PreA: YSA_08710.
5) (R)-5,6-Dihydrothymine => (R)-3-Ureidoisobutyrate. (R)-5,6-Dihydrothymine + H2O <=> (R)-3-Ureidoisobutyrate (R03055, EC 3.5.2.2). Catalysed by dihydropyrimidinase: YSA_08712.
6) (R)-3-Ureidoisobutyrate => (R)-3-Amino-2-methylpropanoate. (R)-3-Ureidoisobutyrate + H2O <=> (R)-3-Amino-2-methylpropanoate + CO2 + Ammonia (R04666, EC 3.5.1.6). Catalysed by beta-ureidopropionase / N-carbamoyl-L-amino-acid hydrolase: YSA_06279, YSA_08715.

Further reactions:
* Propanoyl-CoA <=> Propenoyl-CoA. Electron-transferring flavoprotein + Propanoyl-CoA <=> Reduced electron-transferring flavoprotein + Propenoyl-CoA (R04432, EC 1.3.8.1). Catalysed by butyryl-CoA dehydrogenase: YSA_01351.
* Propenoyl-CoA <=> 3-Hydroxypropionyl-CoA. 3-Hydroxypropionyl-CoA <=> Propenoyl-CoA + H2O (R03045, EC 4.2.1.17). Catalysed by enoyl-CoA hydratase: YSA_01349, YSA_10797; 3-hydroxyacyl-CoA dehydrogenase / enoyl-CoA hydratase / 3-hydroxybutyryl-CoA epimerase / enoyl-CoA isomerase: YSA_01503.
* 3-Oxopropanoate => Acetyl-CoA. 3-Oxopropanoate + CoA + NAD+ <=> Acetyl-CoA + CO2 + NADH + H+ (R00705, EC 1.2.1.18, 1.2.1.27). Catalysed by malonate-semialdehyde dehydrogenase (acetylating) / methylmalonate-semialdehyde dehydrogenase: YSA_03271, YSA_06220.
* 3-Oxopropanoate => Acetyl-CoA. 3-Oxopropanoate + CoA + NADP+ <=> Acetyl-CoA + CO2 + NADPH + H+ (R00706, EC 1.2.1.18). Catalysed by malonate-semialdehyde dehydrogenase (acetylating) / methylmalonate-semialdehyde dehydrogenase: YSA_03271, YSA_06220.
* 3-Oxopropanoate <=> beta-Alanine. L-Alanine + 3-Oxopropanoate <=> Pyruvate + beta-Alanine (R00907, EC 2.6.1.18). Catalysed by beta-alanine--pyruvate transaminase: YSA_06218.
* beta-Alanine => Pantothenate. ATP + (R)-Pantoate + beta-Alanine <=> AMP + Diphosphate + Pantothenate (R02473, EC 6.3.2.1). Catalysed by pantoate--beta-alanine ligase: YSA_03361.
* 3-Aminopropanal => beta-Alanine. 3-Aminopropanal + NAD+ + H2O <=> beta-Alanine + NADH + H+ (R00904, EC 1.2.1.3). Catalysed by aldehyde dehydrogenase (NAD+): YSA_09439.
* 4-Aminobutyraldehyde => 4-Aminobutanoate. 4-Aminobutyraldehyde + NAD+ + H2O <=> 4-Aminobutanoate + NADH + H+ (R02549, EC 1.2.1.19, 1.2.1.3). Catalysed by aldehyde dehydrogenase (NAD+): YSA_09439; aminobutyraldehyde dehydrogenase: YSA_00712, YSA_02685.
* 1,3-Diaminopropane => 3-Aminopropanal. 1,3-Diaminopropane + Oxygen + H2O <=> 3-Aminopropanal + Ammonia + Hydrogen peroxide (R03139, EC 1.4.3.21). Catalysed by primary-amine oxidase: YSA_08839.

Compounds on the reference map, across all species:
Acetyl-CoA; L-Aspartate; Malonyl-CoA; beta-Alanine; Propanoyl-CoA; Uracil; L-Histidine; 3-Oxopropanoate; Spermidine; 4-Aminobutanoate; Malonate; Carnosine; 5,6-Dihydrouracil; 4-Aminobutyraldehyde; Spermine; Propynoate; Pantothenate; Propenoyl-CoA; 1,3-Diaminopropane; 3-Hydroxypropanoate; N-Acetyl-beta-alanine; beta-Alanyl-N(pi)-methyl-L-histidine; beta-Alanyl-CoA; 3-Ureidopropionate; D-4'-Phosphopantothenate; Quinolinate; beta-Alanyl-L-arginine; beta-Alanyl-L-lysine; 3-Aminopropanal; 3-Hydroxypropionyl-CoA; beta-Nitropropanoate; 3-Aminopropiononitrile

Modules complete in this genome:
* Pyrimidine degradation, uracil => beta-alanine, thymine => 3-aminoisobutanoate (M00046)

Related pathways:
* Fatty acid biosynthesis; Pyrimidine metabolism; Alanine, aspartate and glutamate metabolism; Arginine and proline metabolism; Cyanoamino acid metabolism; Propanoate metabolism; Pantothenate and CoA biosynthesis
